streptorubin B biosynthesis in an organism or community that the file does not name
Subsystem of MGYG000316505.gff (ParkinsonLab/ChickenGIT_modeling), a genome-scale metabolic model of an organism or community that the file does not name. It holds 47 reactions and 5 genes.

- H+ + NADH + (2E)-Dodecenoyl-[acp] => NAD + Dodecanoyl-ACP in the cytosol. Dodecanoyl-[acyl-carrier protein]:malonyl-CoA C-acyltransferase(decarboxylating, oxoacyl- and enoyl-reducing) (EC 2.3.1.85, 2.3.1.86), encoded by MGYG000316505_1_54009_55640 or MGYG000316505_4_27081_27743 or MGYG000316505_4_33151_33915. KEGG R04724; MetaNetX MNXR109080.
- H+ + Dodecanoyl-ACP + Malonyl-acyl-carrierprotein- => CO2 + 3-oxotetradecanoyl-acp + ACP in the cytosol. dodecanoyl-[acyl-carrier-protein]:malonyl-[acyl-carrier-protein] C-acyltransferase (decarboxylating) (EC 2.3.1.179, 2.3.1.41), encoded by MGYG000316505_1_54009_55640 or MGYG000316505_4_25116_25985 or MGYG000316505_4_27081_27743 or MGYG000316505_4_27783_29009. KEGG R04726; MetaNetX MNXR109082.
- Acetyl-CoA + ACP <=> CoA + Acetyl-ACP in the cytosol. acetyl-CoA:[acyl-carrier-protein] S-acetyltransferase (EC 2.3.1.85, 2.3.1.86), encoded by MGYG000316505_1_54009_55640 or MGYG000316505_4_25116_25985 or MGYG000316505_4_27081_27743. KEGG R01624; MetaNetX MNXR95376.
- H+ + Malonyl-acyl-carrierprotein- + Acetyl-ACP => CO2 + Acetoacetyl-ACP + ACP in the cytosol. Acyl-[acyl-carrier-protein]:malonyl-[acyl-carrier-protein] C-acyltransferase (decarboxylating) (EC 2.3.1.179, 2.3.1.41), encoded by MGYG000316505_1_54009_55640 or MGYG000316505_4_25116_25985 or MGYG000316505_4_27081_27743 or MGYG000316505_4_27783_29009. KEGG R04355; MetaNetX MNXR100912.
- (R)-3-Hydroxybutanoyl-[acyl-carrier protein] => H2O + But-2-enoyl-[acyl-carrier protein] in the cytosol. (3R)-3-Hydroxybutanoyl-[acyl-carrier-protein] hydro-lyase (EC 4.2.1.59, 4.2.1.58, 4.2.1.60, 4.2.1.61), no gene assigned. KEGG R04428; MetaNetX MNXR94886.
- H+ + NADH + But-2-enoyl-[acyl-carrier protein] => NAD + Butyryl-ACP in the cytosol. Butyryl-[acyl-carrier protein]:malonyl-CoA C-acyltransferase(decarboxylating, oxoacyl- and enoyl-reducing) (EC 2.3.1.85, 2.3.1.86), encoded by MGYG000316505_1_54009_55640 or MGYG000316505_4_27081_27743 or MGYG000316505_4_33151_33915. KEGG R04429; MetaNetX MNXR108883.
- H+ + Butyryl-ACP + Malonyl-acyl-carrierprotein- => CO2 + 3-Oxohexanoyl-[acp] + ACP in the cytosol. butyryl-[acyl-carrier protein]:malonyl-[acyl-carrier-protein] C-acyltransferase (decarboxylating) (EC 2.3.1.179, 2.3.1.41), encoded by MGYG000316505_1_54009_55640 or MGYG000316505_4_25116_25985 or MGYG000316505_4_27081_27743 or MGYG000316505_4_27783_29009. KEGG R04952; MetaNetX MNXR109245.
- (R)-3-Hydroxyacyl-[acyl-carrier protein] <=> H2O + But-2-enoyl-[acyl-carrier protein] in the cytosol. 3-hydroxyacyl-[acyl-carrier-protein] dehydratase (n-C4:0) (EC 4.2.1.59, 4.2.1.58, 4.2.1.60, 4.2.1.61), no gene assigned.
- D-3-Hydroxyhexanoyl-[acp] <=> H2O + (2E)-Hexenoyl-[acp] in the cytosol. (3R)-3-Hydroxybutanoyl-[acyl-carrier-protein] hydro-lyase (EC 2.3.1.85, 2.3.1.86), encoded by MGYG000316505_1_54009_55640 or MGYG000316505_4_27081_27743. KEGG R04954; MetaNetX MNXR94887.
- H+ + NADH + (2E)-Hexenoyl-[acp] => NAD + Hexanoyl-ACP in the cytosol. Hexanoyl-[acyl-carrier protein]:malonyl-CoA C-acyltransferase(decarboxylating, oxoacyl- and enoyl-reducing) (EC 2.3.1.85, 2.3.1.86), encoded by MGYG000316505_1_54009_55640 or MGYG000316505_4_27081_27743 or MGYG000316505_4_33151_33915. KEGG R04955; MetaNetX MNXR109246.
- H+ + Hexanoyl-ACP + Malonyl-acyl-carrierprotein- => CO2 + 3-oxooctanoyl-acp + ACP in the cytosol. hexanoyl-[acyl-carrier protein]:malonyl-[acyl-carrier-protein] C-acyltransferase (decarboxylating) (EC 2.3.1.179, 2.3.1.41), encoded by MGYG000316505_1_54009_55640 or MGYG000316505_4_25116_25985 or MGYG000316505_4_27081_27743 or MGYG000316505_4_27783_29009. KEGG R04957; MetaNetX MNXR109248.
- R-3-hydroxypalmitoyl-acyl-carrierprotein- <=> H2O + (2E)-Hexadecenoyl-[acp] in the cytosol. (3R)-3-Hydroxypalmitoyl-[acyl-carrier-protein] hydro-lyase (EC 2.3.1.85, 2.3.1.86), encoded by MGYG000316505_1_54009_55640 or MGYG000316505_4_27081_27743. KEGG R04544; MetaNetX MNXR94881.
- H+ + NADH + (2E)-Hexadecenoyl-[acp] => NAD + hexadecanoyl-acp in the cytosol. Hexadecanoyl-[acyl-carrier protein]:malonyl-CoA C-acyltransferase(decarboxylating, oxoacyl- and enoyl-reducing) (EC 2.3.1.85, 2.3.1.86), encoded by MGYG000316505_1_54009_55640 or MGYG000316505_4_27081_27743 or MGYG000316505_4_33151_33915. KEGG R04969; MetaNetX MNXR109258.
- H+ + NADH + (2E)-Hexadecenoyl-[acp] => NAD + Palmitoyl-ACP in the cytosol. trans hexadecenoyl-[acp] reductase (EC 1.3.1.9), encoded by MGYG000316505_4_33151_33915.
- H+ + Malonyl-acyl-carrierprotein- + Palmitoyl-ACP => CO2 + ACP + 3-Oxooctadecanoyl-[acyl-carrier protein] in the cytosol. 3-oxoacyl-[acyl-carrier-protein] synthase (n-C18:0) (EC 2.3.1.179, 2.3.1.41), encoded by MGYG000316505_4_27783_29009.
- (R)-3-Hydroxydecanoyl-[acyl-carrier protein] <=> H2O + (2E)-Decenoyl-[acp] in the cytosol. (3R)-3-Hydroxybutanoyl-[acyl-carrier-protein] hydro-lyase (EC 2.3.1.85, 2.3.1.86), encoded by MGYG000316505_1_54009_55640 or MGYG000316505_4_27081_27743. KEGG R04535; MetaNetX MNXR94876.
- H+ + NADH + (2E)-Decenoyl-[acp] => NAD + Decanoyl-ACP in the cytosol. Decanoyl-[acyl-carrier protein]:malonyl-CoA C-acyltransferase(decarboxylating, oxoacyl- and enoyl-reducing) (EC 2.3.1.85, 2.3.1.86), encoded by MGYG000316505_1_54009_55640 or MGYG000316505_4_27081_27743 or MGYG000316505_4_33151_33915. KEGG R04961; MetaNetX MNXR109252.
- H+ + Decanoyl-ACP + Malonyl-acyl-carrierprotein- => CO2 + 3-oxododecanoyl-acp + ACP in the cytosol. Decanoyl-[acyl-carrier protein]:malonyl-[acyl-carrier-protein] C-acyltransferase (decarboxylating) (EC 2.3.1.179, 2.3.1.41), encoded by MGYG000316505_1_54009_55640 or MGYG000316505_4_25116_25985 or MGYG000316505_4_27081_27743 or MGYG000316505_4_27783_29009. KEGG R04963; MetaNetX MNXR109254.
- (R)-3-Hydroxyoctanoyl-[acyl-carrier protein] => H2O + (2E)-Octenoyl-[acp] in the cytosol. (3R)-3-Hydroxybutanoyl-[acyl-carrier-protein] hydro-lyase (EC 2.3.1.85, 2.3.1.86), encoded by MGYG000316505_1_54009_55640 or MGYG000316505_4_27081_27743. KEGG R04537; MetaNetX MNXR94888.
- H+ + NADH + (2E)-Octenoyl-[acp] => NAD + Octanoyl-ACP in the cytosol. Octanoyl-[acyl-carrier protein]:malonyl-CoA C-acyltransferase(decarboxylating, oxoacyl- and enoyl-reducing) (EC 2.3.1.85, 2.3.1.86), encoded by MGYG000316505_1_54009_55640 or MGYG000316505_4_27081_27743 or MGYG000316505_4_33151_33915. KEGG R04958; MetaNetX MNXR109249.
- H+ + Octanoyl-ACP + Malonyl-acyl-carrierprotein- => CO2 + 3-oxodecanoyl-acp + ACP in the cytosol. Octanoyl-[acyl-carrier protein]:malonyl-[acyl-carrier-protein] C-acyltransferase (decarboxylating) (EC 2.3.1.179, 2.3.1.41), encoded by MGYG000316505_1_54009_55640 or MGYG000316505_4_25116_25985 or MGYG000316505_4_27081_27743 or MGYG000316505_4_27783_29009. KEGG R04960; MetaNetX MNXR109251.
- HMA <=> H2O + (2E)-Tetradecenoyl-[acp] in the cytosol. (3R)-3-Hydroxypalmitoyl-[acyl-carrier-protein] hydro-lyase (EC 2.3.1.85, 2.3.1.86), encoded by MGYG000316505_1_54009_55640 or MGYG000316505_4_27081_27743. KEGG R04568; MetaNetX MNXR94879.
- H+ + NADH + (2E)-Tetradecenoyl-[acp] => NAD + Myristoyl-ACP in the cytosol. Tetradecanoyl-[acyl-carrier protein]:malonyl-CoA C-acyltransferase(decarboxylating, oxoacyl- and enoyl-reducing) (EC 2.3.1.85, 2.3.1.86), encoded by MGYG000316505_1_54009_55640 or MGYG000316505_4_27081_27743 or MGYG000316505_4_33151_33915. KEGG R04966; MetaNetX MNXR109255.
- H+ + Myristoyl-ACP + Malonyl-acyl-carrierprotein- => CO2 + 3-oxohexadecanoyl-acp + ACP in the cytosol. Tetradecanoyl-[acyl-carrier protein]:malonyl-[acyl-carrier-protein] C-acyltransferase (decarboxylating) (EC 2.3.1.179, 2.3.1.41), encoded by MGYG000316505_1_54009_55640 or MGYG000316505_4_25116_25985 or MGYG000316505_4_27081_27743 or MGYG000316505_4_27783_29009. KEGG R04968; MetaNetX MNXR109257.
- H+ + NADH + trans-2,3-Dehydroacyl-[acyl-carrier protein] => NAD + Acyl-[acyl-carrier protein] in the cytosol. acyl-[acyl-carrier-protein]:NAD+ oxidoreductase (EC 1.3.1.9), encoded by MGYG000316505_4_33151_33915. KEGG R01403; MetaNetX MNXR106970.
- R-3-hydroxypalmitoyl-acyl-carrierprotein- <=> H2O + 2-Hexadecenoyl-[acyl-carrier protein] in the cytosol. (3R)-3-Hydroxypalmitoyl-[acyl-carrier protein] hydro-lyase (EC 4.2.1.59, 4.2.1.58, 4.2.1.60, 4.2.1.61), no gene assigned.
- H+ + NADH + (2E)-Octadecenoyl-[acp] => NAD + Stearoyl-[acyl-carrier protein] in the cytosol. rxn07579 (EC 1.3.1.9), encoded by MGYG000316505_4_33151_33915. KEGG R07765; MetaNetX MNXR111353.
- (R)-3-hydroxy-cis-dodec-5-enoyl-[acyl-carrier protein] => H2O + trans-3-cis-5-dodecenoyl-[acyl-carrier protein] in the cytosol. 3-hydroxyacyl-[acyl-carrier-protein] dehydratase (n-C12:1) (EC 4.2.1.59, 4.2.1.58, 4.2.1.60, 4.2.1.61), no gene assigned.
- H+ + NADH + trans-3-cis-5-dodecenoyl-[acyl-carrier protein] <=> NAD + cis-dodec-5-enoyl-[acyl-carrier protein] in the cytosol. enoyl-[acyl-carrier-protein] reductase (NADH) (n-C12:1) (EC 1.3.1.9), encoded by MGYG000316505_4_33151_33915.
- H+ + Malonyl-acyl-carrierprotein- + cis-dodec-5-enoyl-[acyl-carrier protein] => CO2 + ACP + 3-oxo-cis-myristol-7-eoyl-[acyl-carrier protein] in the cytosol. 3-oxoacyl-[acyl-carrier-protein] synthase (n-C14:1) (EC 2.3.1.179, 2.3.1.41), encoded by MGYG000316505_4_27783_29009.
- (R)-3-hydroxy-cis-myristol-7-eoyl-[acyl-carrier protein] => H2O + trans-3-cis-7-myristoleoyl-[acyl-carrier protein] in the cytosol. 3-hydroxyacyl-[acyl-carrier-protein] dehydratase (n-C14:1) (EC 4.2.1.59, 4.2.1.58, 4.2.1.60, 4.2.1.61), no gene assigned.
- H+ + NADH + trans-3-cis-7-myristoleoyl-[acyl-carrier protein] <=> NAD + Tetradecenoyl-ACP in the cytosol. enoyl-[acyl-carrier-protein] reductase (NADH) (n-C14:1) (EC 1.3.1.9), encoded by MGYG000316505_4_33151_33915.
- H+ + Malonyl-acyl-carrierprotein- + Tetradecenoyl-ACP => CO2 + ACP + 3-oxo-cis-palm-9-eoyl-[acyl-carrier protein] in the cytosol. 3-oxoacyl-[acyl-carrier-protein] synthase (n-C16:1) (EC 2.3.1.179, 2.3.1.41), encoded by MGYG000316505_4_27783_29009.
- (R)-3-hydroxy-cis-palm-9-eoyl-[acyl-carrier protein] => H2O + trans-3-cis-9-palmitoleoyl-[acyl-carrier protein] in the cytosol. 3-hydroxyacyl-[acyl-carrier-protein] dehydratase (n-C16:1) (EC 4.2.1.59, 4.2.1.58, 4.2.1.60, 4.2.1.61), no gene assigned.
- H+ + NADH + trans-3-cis-9-palmitoleoyl-[acyl-carrier protein] <=> NAD + Hexadecenoyl-ACP in the cytosol. enoyl-[acyl-carrier-protein] reductase (NADH) (n-C16:1) (EC 1.3.1.9), encoded by MGYG000316505_4_33151_33915.
- H+ + Malonyl-acyl-carrierprotein- + Hexadecenoyl-ACP => CO2 + ACP + 3-oxo-cis-vacc-11-enoyl-[acyl-carrier protein] in the cytosol. 3-oxoacyl-[acyl-carrier-protein] synthase (n-C18:1) (EC 2.3.1.179, 2.3.1.41), encoded by MGYG000316505_4_27783_29009.
- R-3-Hydroxyoctadecanoyl-acyl-carrierprotein- => H2O + trans-octadec-2-enoyl-[acyl-carrier protein] in the cytosol. 3-hydroxyacyl-[acyl-carrier-protein] dehydratase (n-C18:0) (EC 4.2.1.59, 4.2.1.58, 4.2.1.60, 4.2.1.61), no gene assigned. KEGG R07764; MetaNetX MNXR94883.
- (R)-3-hydroxy-cis-vacc-11-enoyl-[acyl-carrier protein] => H2O + trans-3-cis-11-vacceoyl-[acyl-carrier protein] in the cytosol. 3-hydroxyacyl-[acyl-carrier-protein] dehydratase (n-C18:1) (EC 4.2.1.59, 4.2.1.58, 4.2.1.60, 4.2.1.61), no gene assigned.
- H+ + NADH + trans-3-cis-11-vacceoyl-[acyl-carrier protein] <=> NAD + Octadecenoyl-ACP in the cytosol. enoyl-[acyl-carrier-protein] reductase (NADH) (n-C18:1) (EC 1.3.1.9), encoded by MGYG000316505_4_33151_33915.
- H+ + Malonyl-acyl-carrierprotein- + cis-dec-3-enoyl-[acyl-carrier protein] => CO2 + ACP + 3-oxo-cis-dodec-5-enoyl-[acyl-carrier protein] in the cytosol. 3-oxoacyl-[acyl-carrier-protein] synthase (n-C12:1) (EC 2.3.1.179, 2.3.1.41), encoded by MGYG000316505_4_27783_29009.
- H+ + Acetyl-CoA + Malonyl-acyl-carrierprotein- => CO2 + CoA + Acetoacetyl-ACP in the cytosol. beta-ketoacyl-ACP synthase (2) (EC 2.3.1.180), encoded by MGYG000316505_4_25116_25985. KEGG R10707; MetaNetX MNXR100913.
- 12 H+ + 8 NADPH + 4 Malonyl-acyl-carrierprotein- + Iso-C6:0 ACP => 4 H2O + 4 CO2 + 8 NADP + 4 ACP + Iso-C14:0 ACP in the cytosol. b-ketoacyl synthetase (Iso-C14:0) (EC 2.3.1.179, 2.3.1.41), encoded by MGYG000316505_4_27783_29009.
- 12 H+ + 8 NADPH + 4 Malonyl-acyl-carrierprotein- + Iso-C7:0 ACP => 4 H2O + 4 CO2 + 8 NADP + 4 ACP + iso-C15:0 ACP in the cytosol. b-ketoacyl synthetase (Iso-C15:0) (EC 2.3.1.179, 2.3.1.41), encoded by MGYG000316505_4_27783_29009.
- 15 H+ + 10 NADPH + 5 Malonyl-acyl-carrierprotein- + Fatty Acid (n-C5:0 ACP) => 5 H2O + 5 CO2 + 10 NADP + 5 ACP + pentadecanoyl-ACP (n-C15:0ACP) in the cytosol. b-ketoacyl synthetase (C15:0) (EC 2.3.1.179, 2.3.1.41), encoded by MGYG000316505_4_27783_29009.
- 15 H+ + 10 NADPH + 5 Malonyl-acyl-carrierprotein- + Iso-C6:0 ACP => 5 H2O + 5 CO2 + 10 NADP + 5 ACP + Iso-C16:0 ACP in the cytosol. b-ketoacyl synthetase (Iso-C16:0) (EC 2.3.1.179, 2.3.1.41), encoded by MGYG000316505_4_27783_29009.
- 18 H+ + 12 NADPH + 6 Malonyl-acyl-carrierprotein- + Fatty Acid (n-C5:0 ACP) => 6 H2O + 6 CO2 + 12 NADP + 6 ACP + heptadecanoyl-ACP (n-C17:0ACP) in the cytosol. b-ketoacyl synthetase (C17:0) (EC 2.3.1.179, 2.3.1.41), encoded by MGYG000316505_4_27783_29009.
- H+ + Malonyl-acyl-carrierprotein- => CO2 + Acetyl-ACP in the cytosol. MALONYL-ACPDECARBOX-RXN (EC 2.3.1.179, 2.3.1.41), encoded by MGYG000316505_4_27783_29009.